767031.3 (emmamglass/PATHGENN): genome-scale metabolic model of Prevotella denticola F0289
File 767031.3.sbml in the GitHub repository emmamglass/PATHGENN.

The model has 894 reactions, 957 metabolites and 621 genes. Metabolites by compartment: cytosol 905, extracellular 52.
The model file names no subsystems; reactions are grouped by the subsystem or pathway that their identifiers have in BiGG, VMH, KEGG or MetaCyc, so a group may be only a fragment of its pathway.

Subsystems (reactions, genes):
- Reactions with no subsystem: 85, 90
- Purine metabolism: 69, 65
- Pyrimidine metabolism: 57, 51
- Exchange and demand reactions: 53, 0
- Transport: 46, 0
- Fatty acid biosynthesis: 41, 22
- Glycolysis / Gluconeogenesis: 22, 30
- Cysteine and methionine metabolism: 21, 25
- Ubiquinone and other terpenoid-quinone biosynthesis: 19, 16
- Glycine, serine and threonine metabolism: 19, 22
- Galactose metabolism: 18, 17
- Phenylalanine, tyrosine and tryptophan biosynthesis: 18, 16
- One carbon pool by folate: 15, 10
- Nicotinate and nicotinamide metabolism: 15, 19
- Glycerophospholipid metabolism: 14, 14
- Folate biosynthesis: 14, 16
- Lysine biosynthesis: 13, 13
- Lipopolysaccharide biosynthesis: 13, 15
- Porphyrin and chlorophyll metabolism: 13, 14
- Pentose phosphate pathway: 13, 13
- Starch and sucrose metabolism: 11, 18
- Arginine and proline metabolism: 11, 12
- Terpenoid backbone biosynthesis: 11, 9
- Alanine, aspartate and glutamate metabolism: 11, 18
- Amino sugar and nucleotide sugar metabolism: 11, 17
- Pyruvate metabolism: 10, 11
- Riboflavin metabolism: 10, 11
- Fructose and mannose metabolism: 10, 15
- Pantothenate and CoA biosynthesis: 10, 9
- Drug metabolism - other enzymes: 9, 10
- Phenylalanine metabolism: 9, 11
- Valine, leucine and isoleucine degradation: 9, 5
- Thiamine metabolism: 8, 13
- Chlorocyclohexane and chlorobenzene degradation: 7, 5
- Histidine metabolism: 7, 6
- Propanoate metabolism: 6, 6
- Streptomycin biosynthesis: 6, 9
- Peptidoglycan biosynthesis: 6, 10
- Vitamin B6 metabolism: 6, 4
- Glyoxylate and dicarboxylate metabolism: 5, 10
- Citrate cycle (TCA cycle): 5, 10
- Methane metabolism: 5, 5
- Carotenoid biosynthesis: 5, 1
- Selenocompound metabolism: 5, 16
- Fatty Acid Degradation: 5, 3
- Glycerolipid metabolism: 5, 10
- Inositol phosphate metabolism: 4, 4
- Nitrogen metabolism: 4, 10
- Toluene degradation: 4, 3
- Sulfur metabolism: 4, 3
- D-Glutamine and D-glutamate metabolism: 3, 3
- Glutathione metabolism: 3, 7
- D-Alanine metabolism: 3, 4
- Biotin metabolism: 3, 2
- beta-Alanine metabolism: 3, 3
- Cyanoamino acid metabolism: 3, 2
- fatty acid beta-oxidation II (peroxisome): 3, 2
- Sphingolipid metabolism: 3, 9
- Drug metabolism - cytochrome P450: 3, 1
- Nitrotoluene degradation: 3, 1
- Arachidonic acid metabolism: 2, 3
- Styrene degradation: 2, 2
- Butirosin and neomycin biosynthesis: 2, 1
- Butanoate metabolism: 2, 2
- Phosphonate and phosphinate metabolism: 2, 2
- Carbon fixation in photosynthetic organisms: 2, 2
- Caprolactam degradation: 2, 2
- dTDP-3-acetamido-alpha-D-fucose biosynthesis: 2, 2
- Xylene degradation: 2, 1
- Benzoate degradation: 2, 1
- Phenylpropanoid biosynthesis: 2, 3
- Chloroalkane and chloroalkene degradation: 2, 2
- Naphthalene degradation: 2, 1
- Tyrosine metabolism: 2, 2
- Valine, leucine and isoleucine biosynthesis: 2, 1
- Taurine and hypotaurine metabolism: 2, 2
- Fluorobenzoate degradation: 2, 2
- capsaicin biosynthesis: 2, 0
- Lipoic acid metabolism: 1, 1
- beta-alanine biosynthesis II: 1, 2
- Tryptophan metabolism: 1, 1
- Aminobenzoate degradation: 1, 1
- enterobacterial common antigen biosynthesis: 1, 4
- Glycosphingolipid biosynthesis - ganglio series: 1, 5
- molybdenum cofactor biosynthesis: 1, 2
- Ascorbate and aldarate metabolism: 1, 1
- lactose degradation II: 1, 7
- N-Glycan biosynthesis: 1, 4
- C5-Branched dibasic acid metabolism: 1, 2
- superpathway of seleno-compound metabolism: 1, 2
- Metabolism of xenobiotics by cytochrome P450: 1, 1
- Retinol metabolism: 1, 1
- Biosynthesis of unsaturated fatty acids: 1, 4
- Biosynthesis of ansamycins: 1, 1
- Polycyclic aromatic hydrocarbon degradation: 1, 2
- superpathway of (Kdo)2-lipid A biosynthesis: 1, 1
- Kdo transfer to lipid IVA III (Chlamydia): 1, 1
- Pentose and glucuronate interconversions: 1, 1
- Rapoport-Luebering glycolytic shunt: 1, 1
- pyruvate fermentation to acetate and lactate I: 1, 1
- superpathway of cytosolic glycolysis (plants), pyruvate dehydrogenase and TCA cycle: 1, 1
- nitrate reduction I (denitrification): 1, 0
- L-lysine biosynthesis I: 1, 0
- nitrogen fixation II (flavodoxin): 1, 0
- nitrite-dependent anaerobic methane oxidation: 1, 0
- superpathway of phospholipid biosynthesis I (bacteria): 1, 0
- L-methionine biosynthesis IV (archaea): 1, 0
- iron reduction and absorption: 1, 0
- assimilatory sulfate reduction II: 1, 0

Biomass reaction Biomass Reaction: 0.4 Protein biosynthesis + 0.15 RNA transcription + 0.05 DNA replication + 0.05 Lipid + 0.2 Cofactor Pool + 20 H2O + 20 ATP => Biomass + 20 ADP + 20 Phosphate